Glycerophospholipid metabolism in Campylobacter jejuni subsp jejuni LMG 23357
Subsystem of AGORA2 Campylobacter jejuni subsp jejuni LMG 23357, a genome-scale metabolic model of Campylobacter jejuni subsp jejuni LMG 23357, version 2.01. It holds 137 reactions and 33 genes.

1. S-adenosylhomocysteine nucleosidase (AHCYSNS), EC 3.2.2.9
   S-Adenosyl-L-homocysteine + H2O -> Adenine + S-Ribosyl-L-homocysteine  (cytosol)

2. 14-methyl-hexa-decanoyl-ACP[acyl-carrier-protein] transferase (AIHPDCOATA), EC 2.3.1.180
   14-methyl-hexa-decanoyl-ACP + CoA <-> acyl carrier protein + fa12coa,Anteiso-C17:0 CoA Anteisoheptadecanoyl-CoA  (cytosol)
   Genes: CJE133_RS02145 or WP_002881415.1

3. 2-methylbutanoyl-CoA[acyl-carrier-protein] transferase (2MBCOATA), EC 2.3.1.180
   2-methylbutanoyl-CoA(4-) + acyl carrier protein <-> 2-methylbutanoyl-ACP,2-methylbutyryl-ACP + CoA  (cytosol)
   Genes: CJE133_RS02145 or WP_002881415.1

4. 12-methyl-tetra-decanoyl-ACP[acyl-carrier-protein] transferase (AIPDCOATA), EC 2.3.1.180
   12-methyl-tetra-decanoyl-ACP + CoA <-> acyl carrier protein + fa4coa,Anteiso-C15:0 CoA Anteisopentadecanoyl-CoA  (cytosol)
   Genes: CJE133_RS02145 or WP_002881415.1

5. 2-methylpropionyl-CoA[acyl-carrier-protein] transferase (IBCOATA), EC 2.3.1.180
   acyl carrier protein + isobutyryl-CoA(4-) <-> 2-methylpropionyl-ACP,isobutyryl-ACP + CoA  (cytosol)
   Genes: CJE133_RS02145 or WP_002881415.1

6. 14-methyl-pentadecanoyl-ACP[acyl-carrier-protein] transferase (IHDCOATA), EC 2.3.1.180
   14-methyl-pentadecanoyl-ACP + CoA <-> acyl carrier protein + fa6coa,Iso-C16:0 CoA Isohexadecanoyl-CoA  (cytosol)
   Genes: WP_002881415.1 or CJE133_RS02145

7. 15-methyl-hexa-decanoyl-ACP[acyl-carrier-protein] transferase (IHPDCOATA), EC 2.3.1.180
   15-methyl-hexa-decanoyl-ACP + CoA <-> acyl carrier protein + fa11coa, Iso-C17:0 CoA Isoheptadecanoyl-CoA  (cytosol)
   Genes: WP_002881415.1 or CJE133_RS02145

8. 13-methyl-tetra-decanoyl-ACP[acyl-carrier-protein] transferase (IPDCOATA), EC 2.3.1.180
   13-methyl-tetra-decanoyl-ACP + CoA <-> acyl carrier protein + fa3coa,Iso-C15:0 CoA Isopentadecanoyl-CoA  (cytosol)
   Genes: WP_002881415.1 or CJE133_RS02145

9. 12-methyl-tridecanoyl-ACP[acyl-carrier-protein] transferase (ITDCOATA), EC 2.3.1.180
   12-methyl-tridecanoyl-ACP + CoA <-> acyl carrier protein + fa1coa,Iso-C14:0 CoA Isotetradecanoyl-CoA  (cytosol)
   Genes: WP_002881415.1 or CJE133_RS02145

10. 3-methylbutanoyl-CoA[acyl-carrier-protein] transferase (IVCOATA), EC 2.3.1.180
   acyl carrier protein + Isovaleryl-CoA <-> 3-methylbutanoyl-ACP,isovaleryl-ACP + CoA  (cytosol)
   Genes: WP_002881415.1 or CJE133_RS02145

11. Malonyl CoAacyl carrier protein S malonyltransferase (MACPMT)
   acyl carrier protein + Malonyl-CoA -> CoA + Malonyl-[acyl-carrier protein]  (cytosol)
   Genes: CJE133_RS02145 or WP_002881415.1

12. hexadecanoyl-ACP[acyl-carrier-protein] transferase (PMTCOATA), EC 2.3.1.180
   CoA + Palmitoyl-ACP (n-C16:0ACP) <-> acyl carrier protein + Palmitoyl-CoA (n-C16:0CoA)  (cytosol)
   Genes: WP_002881415.1 or CJE133_RS02145

13. stearyl-ACP[acyl-carrier-protein] transferase (STCOATA), EC 2.3.1.180
   CoA + Octadecanoyl-ACP (n-C18:0ACP) <-> acyl carrier protein + Stearoyl-CoA (n-C18:0CoA)  (cytosol)
   Genes: CJE133_RS02145 or WP_002881415.1

14. tetradecanoyl-ACP[acyl-carrier-protein] transferase (TDCOATA), EC 2.3.1.180
   CoA + Myristoyl-ACP (n-C14:0ACP) <-> acyl carrier protein + Tetradecanoyl-CoA (n-C14:0CoA)  (cytosol)
   Genes: WP_002881415.1 or CJE133_RS02145

15. myristoyl-1-acylglycerol-3-phosphate O-acyltransferase (ACOAAGPAT140), EC 2.3.1.51
   1-tetradecanoyl-sn-glycerol 3-phosphate + Tetradecanoyl-CoA (n-C14:0CoA) -> CoA + 1,2-ditetradecanoyl-sn-glycerol 3-phosphate  (cytosol)
   Genes: CJE133_RS03880 or WP_002880955.1

16. CDP-diacylglycerol synthetase (n-C14:0) (DASYN140), EC 2.7.7.41
   CTP + H+ + 1,2-ditetradecanoyl-sn-glycerol 3-phosphate -> CDP-1,2-ditetradecanoylglycerol + Diphosphate  (cytosol)
   Genes: WP_002871409.1 or CJE133_RS02035

17. Phosphatidylglycerol synthase (n-C14:0) (PGSA140), EC 2.7.8.5
   CDP-1,2-ditetradecanoylglycerol + Glycerol 3-phosphate -> CMP + H+ + Phosphatidylglycerophosphate (ditetradecanoyl, n-C14:0)  (cytosol)
   Genes: CJE133_RS05005 or WP_002812871.1

18. phosphatidylglycerol phosphate phosphatase (n-C14:0) (PGPP140), EC 3.1.3.27
   H2O + Phosphatidylglycerophosphate (ditetradecanoyl, n-C14:0) -> Phosphatidylglycerol (ditetradecanoyl, n-C14:0) + phosphate  (cytosol)
   Genes: WP_002880242.1 or CJE133_RS08595

19. Phosphatidylserine syntase (n-C14:0) (PSSA140), EC 2.7.8.8
   CDP-1,2-ditetradecanoylglycerol + L-serine -> CMP + H+ + phosphatidylserine (ditetradecanoyl, n-C14:0)  (cytosol)
   Genes: WP_002880716.1 or CJE133_RS05295

20. Phosphatidylserine decarboxylase (n-C14:0) (PSD140), EC 4.1.1.65
   H+ + phosphatidylserine (ditetradecanoyl, n-C14:0) -> CO2 + phosphatidylethanolamine (ditetradecanoyl, n-C14:0)  (cytosol)
   Genes: WP_002881554.1 or CJE133_RS01625 or WP_002866132.1

21. stearoyl-1-acylglycerol-3-phosphate O-acyltransferase (ACOAAGPAT180), EC 2.3.1.51
   1-octadecanoyl-sn-glycerol 3-phosphate + Stearoyl-CoA (n-C18:0CoA) -> CoA + 1,2-dioctadecanoyl-sn-glycerol 3-phosphate  (cytosol)
   Genes: CJE133_RS03880 or WP_002880955.1

22. CDP-diacylglycerol synthetase (n-C18:0) (DASYN180), EC 2.7.7.41
   CTP + H+ + 1,2-dioctadecanoyl-sn-glycerol 3-phosphate -> CDP-1,2-dioctadecanoylglycerol + Diphosphate  (cytosol)
   Genes: CJE133_RS02035 or WP_002871409.1

23. Phosphatidylglycerol synthase (n-C18:0) (PGSA180), EC 2.7.8.5
   CDP-1,2-dioctadecanoylglycerol + Glycerol 3-phosphate -> CMP + H+ + Phosphatidylglycerophosphate (dioctadecanoyl, n-C18:0)  (cytosol)
   Genes: CJE133_RS05005 or WP_002812871.1

24. phosphatidylglycerol phosphate phosphatase (n-C18:0) (PGPP180), EC 3.1.3.27
   H2O + Phosphatidylglycerophosphate (dioctadecanoyl, n-C18:0) -> Phosphatidylglycerol (dioctadecanoyl, n-C18:0) + phosphate  (cytosol)
   Genes: CJE133_RS08595 or WP_002880242.1

25. stearoyl-cardiolipin synthase (CLPNS180), EC 2.7.8.-
   2 Phosphatidylglycerol (dioctadecanoyl, n-C18:0) <-> cardiolipin (tetraoctadecanoyl, n-C18:0) + Glycerol  (cytosol)

26. anteisoheptadecanoyl-cardiolipin synthase (CLPNSAI17), EC 2.7.8.-
   2 Phosphatidylglycerol (14-methyl-hexadecanoyl, anteiso-C17) <-> cardiolipin (14-methyl-hexadecanoyl, anteiso-C17) + Glycerol  (cytosol)

27. isoheptadecanoyl-cardiolipin synthase (CLPNSI17), EC 2.7.8.-
   2 Phosphatidylglycerol (15-methyl-hexadecanoyl, iso-C17) <-> cardiolipin (15-methyl-hexadecanoyl, iso-C17) + Glycerol  (cytosol)

28. Phosphatidylserine syntase (n-C18:0) (PSSA180), EC 2.7.8.8
   CDP-1,2-dioctadecanoylglycerol + L-serine -> CMP + H+ + phosphatidylserine (dioctadecanoyl, n-C18:0)  (cytosol)
   Genes: WP_002880716.1 or CJE133_RS05295

29. Phosphatidylserine decarboxylase (n-C18:0) (PSD180), EC 4.1.1.65
   H+ + phosphatidylserine (dioctadecanoyl, n-C18:0) -> CO2 + phosphatidylethanolamine (dioctadecanoyl, n-C18:0)  (cytosol)
   Genes: CJE133_RS01625 or WP_002881554.1 or WP_002866132.1

30. palmitoyl-1-acylglycerol-3-phosphate O-acyltransferase (ACOAAGPAT160), EC 2.3.1.51
   1-hexadecanoyl-sn-glycerol 3-phosphate + Palmitoyl-CoA (n-C16:0CoA) -> CoA + 1,2-dihexadecanoyl-sn-glycerol 3-phosphate  (cytosol)
   Genes: WP_002880955.1 or CJE133_RS03880

31. CDP-diacylglycerol synthetase (n-C16:0) (DASYN160), EC 2.7.7.41
   CTP + H+ + 1,2-dihexadecanoyl-sn-glycerol 3-phosphate -> CDP-1,2-dihexadecanoylglycerol + Diphosphate  (cytosol)
   Genes: CJE133_RS02035 or WP_002871409.1

32. Phosphatidylglycerol synthase (n-C16:0) (PGSA160), EC 2.7.8.5
   CDP-1,2-dihexadecanoylglycerol + Glycerol 3-phosphate -> CMP + H+ + Phosphatidylglycerophosphate (dihexadecanoyl, n-C16:0)  (cytosol)
   Genes: CJE133_RS05005 or WP_002812871.1

33. phosphatidylglycerol phosphate phosphatase (n-C16:0) (PGPP160), EC 3.1.3.27
   H2O + Phosphatidylglycerophosphate (dihexadecanoyl, n-C16:0) -> Phosphatidylglycerol (dihexadecanoyl, n-C16:0) + phosphate  (cytosol)
   Genes: WP_002880242.1 or CJE133_RS08595

34. Phosphatidylserine syntase (n-C16:0) (PSSA160), EC 2.7.8.8
   CDP-1,2-dihexadecanoylglycerol + L-serine -> CMP + H+ + phosphatidylserine (dihexadecanoyl, n-C16:0)  (cytosol)
   Genes: WP_002880716.1 or CJE133_RS05295

35. Phosphatidylserine decarboxylase (n-C16:0) (PSD160), EC 4.1.1.65
   H+ + phosphatidylserine (dihexadecanoyl, n-C16:0) -> CO2 + phosphatidylethanolamine (dihexadecanoyl, n-C16:0)  (cytosol)
   Genes: CJE133_RS01625 or WP_002881554.1 or WP_002866132.1

36. isotetradecanoyl-1-acylglycerol-3-phosphate O-acyltransferase (ACOAAGPATI14), EC 2.3.1.51
   1-isotetradecanoyl-sn-glycerol 3-phosphate (12-methyl-tridecanoyl, iso-C14) + fa1coa,Iso-C14:0 CoA Isotetradecanoyl-CoA -> CoA + H+ + 1,2-diisotetradecanoyl-sn-glycerol 3-phosphate (12-methyl-tridecanoyl, iso-C14)  (cytosol)
   Genes: WP_002880955.1 or CJE133_RS03880

37. isotetradecanoyl-phosphatidate cytidylyltransferase (DASYNI14), EC 2.7.7.41
   CTP + H+ + 1,2-diisotetradecanoyl-sn-glycerol 3-phosphate (12-methyl-tridecanoyl, iso-C14) -> CDP-1,2-diisotetradecanoylglycerol (12-methyl-tridecanoyl, iso-C14) + Diphosphate  (cytosol)
   Genes: WP_002871409.1 or CJE133_RS02035

38. isotetradecanoyl-CDPdiacylglycerolsn-glycerol-3-phosphate 3-phosphatidyltransferase (PGSAI14), EC 2.7.8.5
   CDP-1,2-diisotetradecanoylglycerol (12-methyl-tridecanoyl, iso-C14) + Glycerol 3-phosphate -> CMP + H+ + Phosphatidylglycerophosphate (12-methyltridecanoyl, iso-C14)  (cytosol)
   Genes: WP_002812871.1 or CJE133_RS05005

39. isotetradecanoyl-Phosphatidylglycerophosphate phosphohydrolase (PGPPI14), EC 3.1.3.27
   H2O + Phosphatidylglycerophosphate (12-methyltridecanoyl, iso-C14) -> Phosphatidylglycerol (12-methyltridecanoyl, iso-C14) + phosphate  (cytosol)
   Genes: CJE133_RS08595 or WP_002880242.1

40. isotetradecanoyl-CDPdiacylglycerol-serine O-phosphatidyltransferase (PSSAI14), EC 2.7.8.8
   CDP-1,2-diisotetradecanoylglycerol (12-methyl-tridecanoyl, iso-C14) + L-serine -> CMP + H+ + Phosphatidylserine (12-methyl-tridecanoyl, iso-C14)  (cytosol)
   Genes: CJE133_RS05295 or WP_002880716.1

41. isotetradecanoyl-phosphatidylserine decarboxylase (PSDI14), EC 4.1.1.65
   H+ + Phosphatidylserine (12-methyl-tridecanoyl, iso-C14) -> CO2 + Phosphatidylethanolamine (12-methyl-tridecanoyl, iso-C14)  (cytosol)
   Genes: WP_002881554.1 or CJE133_RS01625 or WP_002866132.1

42. isotetradecanoyl-glycerol-3-phosphate O-acyltransferase (G3PATI14), EC 2.3.1.15
   Glycerol 3-phosphate + H+ + fa1coa,Iso-C14:0 CoA Isotetradecanoyl-CoA -> 1-isotetradecanoyl-sn-glycerol 3-phosphate (12-methyl-tridecanoyl, iso-C14) + CoA  (cytosol)
   Genes: WP_002860289.1 or (CJE133_RS06990 and CJE133_RS06850)

43. isopentadecanoyl-1-acylglycerol-3-phosphate O-acyltransferase (ACOAAGPATI15), EC 2.3.1.51
   1-isopentadecanoyl-sn-glycerol 3-phosphate (13-methyl-tetradecanoyl, iso-C15) + fa3coa,Iso-C15:0 CoA Isopentadecanoyl-CoA -> CoA + H+ + 1,2-diisopentadecanoyl-sn-glycerol 3-phosphate (13-methyl-tetradecanoyl, iso-C15)  (cytosol)
   Genes: WP_002880955.1 or CJE133_RS03880

44. isopentadecanoyl-phosphatidate cytidylyltransferase (DASYNI15), EC 2.7.7.41
   CTP + H+ + 1,2-diisopentadecanoyl-sn-glycerol 3-phosphate (13-methyl-tetradecanoyl, iso-C15) -> CDP-1,2-diisopentadecanoylglycerol (13-methyl-tetradecanoyl, iso-C15) + Diphosphate  (cytosol)
   Genes: CJE133_RS02035 or WP_002871409.1

45. isopentadecanoyl-CDPdiacylglycerolsn-glycerol-3-phosphate 3-phosphatidyltransferase (PGSAI15), EC 2.7.8.5
   CDP-1,2-diisopentadecanoylglycerol (13-methyl-tetradecanoyl, iso-C15) + Glycerol 3-phosphate -> CMP + H+ + Phosphatidylglycerophosphate (13-methyltetradecanoyl, iso-C15)  (cytosol)
   Genes: CJE133_RS05005 or WP_002812871.1

46. isopentadecanoyl-Phosphatidylglycerophosphate phosphohydrolase (PGPPI15), EC 3.1.3.27
   H2O + Phosphatidylglycerophosphate (13-methyltetradecanoyl, iso-C15) -> Phosphatidylglycerol (13-methyltetradecanoyl, iso-C15) + phosphate  (cytosol)
   Genes: WP_002880242.1 or CJE133_RS08595

47. isopentadecanoyl-CDPdiacylglycerol-serine O-phosphatidyltransferase (PSSAI15), EC 2.7.8.8
   CDP-1,2-diisopentadecanoylglycerol (13-methyl-tetradecanoyl, iso-C15) + L-serine -> CMP + H+ + Phosphatidylserine (13-methyl-tetradecanoyl, iso-C15)  (cytosol)
   Genes: WP_002880716.1 or CJE133_RS05295

48. isopentadecanoyl-phosphatidylserine decarboxylase (PSDI15), EC 4.1.1.65
   H+ + Phosphatidylserine (13-methyl-tetradecanoyl, iso-C15) -> CO2 + Phosphatidylethanolamine (13-methyl-tetradecanoyl, iso-C15)  (cytosol)
   Genes: WP_002881554.1 or CJE133_RS01625 or WP_002866132.1

49. isopentadecanoyl-glycerol-3-phosphate O-acyltransferase (G3PATI15), EC 2.3.1.15
   Glycerol 3-phosphate + H+ + fa3coa,Iso-C15:0 CoA Isopentadecanoyl-CoA -> 1-isopentadecanoyl-sn-glycerol 3-phosphate (13-methyl-tetradecanoyl, iso-C15) + CoA  (cytosol)
   Genes: WP_002860289.1 or (CJE133_RS06850 and CJE133_RS06990)

50. isoheptadecanoyl-1-acylglycerol-3-phosphate O-acyltransferase (ACOAAGPATI17), EC 2.3.1.51
   1-isoheptadecanoyl-sn-glycerol 3-phosphate (15-methyl-hexadecanoyl, iso-C17) + fa11coa, Iso-C17:0 CoA Isoheptadecanoyl-CoA -> CoA + 1,2-diisoheptadecanoyl-sn-glycerol 3-phosphate (15-methyl-hexadecanoyl, iso-C17)  (cytosol)
   Genes: CJE133_RS03880 or WP_002880955.1

51. isoheptadecanoyl-phosphatidate cytidylyltransferase (DASYNI17), EC 2.7.7.41
   CTP + H+ + 1,2-diisoheptadecanoyl-sn-glycerol 3-phosphate (15-methyl-hexadecanoyl, iso-C17) -> CDP-1,2-diisoheptadecanoylglycerol (15-methyl-hexadecanoyl, iso-C17) + Diphosphate  (cytosol)
   Genes: WP_002871409.1 or CJE133_RS02035

52. isoheptadecanoyl-CDPdiacylglycerolsn-glycerol-3-phosphate 3-phosphatidyltransferase (PGSAI17), EC 2.7.8.5
   CDP-1,2-diisoheptadecanoylglycerol (15-methyl-hexadecanoyl, iso-C17) + Glycerol 3-phosphate -> CMP + H+ + Phosphatidylglycerophosphate (15-methyl-hexadecanoyl, iso-C17)  (cytosol)
   Genes: CJE133_RS05005 or WP_002812871.1

53. isoheptadecanoyl-Phosphatidylglycerophosphate phosphohydrolase (PGPPI17), EC 3.1.3.27
   H2O + Phosphatidylglycerophosphate (15-methyl-hexadecanoyl, iso-C17) -> Phosphatidylglycerol (15-methyl-hexadecanoyl, iso-C17) + phosphate  (cytosol)
   Genes: WP_002880242.1 or CJE133_RS08595

54. isoheptadecanoyl-CDPdiacylglycerol-serine O-phosphatidyltransferase (PSSAI17), EC 2.7.8.8
   CDP-1,2-diisoheptadecanoylglycerol (15-methyl-hexadecanoyl, iso-C17) + L-serine -> CMP + H+ + Phosphatidylserine (15-methyl-hexadecanoyl, iso-C17)  (cytosol)
   Genes: WP_002880716.1 or CJE133_RS05295

55. isoheptadecanoyl-phosphatidylserine decarboxylase (PSDI17), EC 4.1.1.65
   H+ + Phosphatidylserine (15-methyl-hexadecanoyl, iso-C17) -> CO2 + Phosphatidylethanolamine (15-methyl-hexadecanoyl, iso-C17)  (cytosol)
   Genes: CJE133_RS01625 or WP_002881554.1 or WP_002866132.1

56. isoheptadecanoyl-glycerol-3-phosphate O-acyltransferase (G3PATI17), EC 2.3.1.15
   Glycerol 3-phosphate + fa11coa, Iso-C17:0 CoA Isoheptadecanoyl-CoA -> 1-isoheptadecanoyl-sn-glycerol 3-phosphate (15-methyl-hexadecanoyl, iso-C17) + CoA  (cytosol)
   Genes: WP_002860289.1 or (CJE133_RS06850 and CJE133_RS06990)

57. isohexadecanoyl-1-acylglycerol-3-phosphate O-acyltransferase (ACOAAGPATI16), EC 2.3.1.51
   1-isohexadecanoyl-sn-glycerol 3-phosphate (14-methyl-pentadecanoyl, iso-C16) + fa6coa,Iso-C16:0 CoA Isohexadecanoyl-CoA -> CoA + H+ + 1,2-diisohexadecanoyl-sn-glycerol 3-phosphate (14-methyl-pentadecanoyl, iso-C16)  (cytosol)
   Genes: WP_002880955.1 or CJE133_RS03880

58. isohexadecanoyl-phosphatidate cytidylyltransferase (DASYNI16), EC 2.7.7.41
   CTP + H+ + 1,2-diisohexadecanoyl-sn-glycerol 3-phosphate (14-methyl-pentadecanoyl, iso-C16) -> CDP-1,2-diisohexadecanoylglycerol (14-methyl-pentadecanoyl, iso-C16) + Diphosphate  (cytosol)
   Genes: CJE133_RS02035 or WP_002871409.1

59. isohexadecanoyl-CDPdiacylglycerolsn-glycerol-3-phosphate 3-phosphatidyltransferase (PGSAI16), EC 2.7.8.5
   CDP-1,2-diisohexadecanoylglycerol (14-methyl-pentadecanoyl, iso-C16) + Glycerol 3-phosphate -> CMP + H+ + Phosphatidylglycerophosphate (14-methylpentadecanoyl, iso-C16)  (cytosol)
   Genes: WP_002812871.1 or CJE133_RS05005

60. isohexadecanoyl-Phosphatidylglycerophosphate phosphohydrolase (PGPPI16), EC 3.1.3.27
   H2O + Phosphatidylglycerophosphate (14-methylpentadecanoyl, iso-C16) -> Phosphatidylglycerol (14-methylpentadecanoyl, iso-C16) + phosphate  (cytosol)
   Genes: CJE133_RS08595 or WP_002880242.1

61. isohexadecanoyl-CDPdiacylglycerol-serine O-phosphatidyltransferase (PSSAI16), EC 2.7.8.8
   CDP-1,2-diisohexadecanoylglycerol (14-methyl-pentadecanoyl, iso-C16) + L-serine -> CMP + H+ + Phosphatidylserine (14-methyl-pentadecanoyl, iso-C16)  (cytosol)
   Genes: WP_002880716.1 or CJE133_RS05295

62. isohexadecanoyl-phosphatidylserine decarboxylase (PSDI16), EC 4.1.1.65
   H+ + Phosphatidylserine (14-methyl-pentadecanoyl, iso-C16) -> CO2 + Phosphatidylethanolamine (14-methyl-pentadecanoyl, iso-C16)  (cytosol)
   Genes: WP_002866132.1 or CJE133_RS01625 or WP_002881554.1

63. isohexadecanoyl-glycerol-3-phosphate O-acyltransferase (G3PATI16), EC 2.3.1.15
   Glycerol 3-phosphate + H+ + fa6coa,Iso-C16:0 CoA Isohexadecanoyl-CoA -> 1-isohexadecanoyl-sn-glycerol 3-phosphate (14-methyl-pentadecanoyl, iso-C16) + CoA  (cytosol)
   Genes: WP_002860289.1 or (CJE133_RS06850 and CJE133_RS06990)

64. anteisopentadecanoyl-1-acylglycerol-3-phosphate O-acyltransferase (ACOAAGPATAI15), EC 2.3.1.51
   1-anteisopentadecanoyl-sn-glycerol 3-phosphate (12-methyl-tetradecanoyl, anteiso-C15) + fa4coa,Anteiso-C15:0 CoA Anteisopentadecanoyl-CoA -> CoA + H+ + 1,2-dianteisopentadecanoyl-sn-glycerol 3-phosphate (12-methyl-tetradecanoyl, anteiso-C15)  (cytosol)
   Genes: CJE133_RS03880 or WP_002880955.1

65. anteisopentadecanoyl-phosphatidate cytidylyltransferase (DASYNAI15), EC 2.7.7.41
   CTP + H+ + 1,2-dianteisopentadecanoyl-sn-glycerol 3-phosphate (12-methyl-tetradecanoyl, anteiso-C15) -> CDP-1,2-dianteisopentadecanoylglycerol (12-methyl-tetradecanoyl, anteiso-C15) + Diphosphate  (cytosol)
   Genes: CJE133_RS02035 or WP_002871409.1

66. anteisopentadecanoyl-CDPdiacylglycerolsn-glycerol-3-phosphate 3-phosphatidyltransferase (PGSAAI15), EC 2.7.8.5
   CDP-1,2-dianteisopentadecanoylglycerol (12-methyl-tetradecanoyl, anteiso-C15) + Glycerol 3-phosphate -> CMP + H+ + Phosphatidylglycerophosphate (12-methyl-tetradecanoyl, anteiso-C15)  (cytosol)
   Genes: CJE133_RS05005 or WP_002812871.1

67. anteisopentadecanoyl-Phosphatidylglycerophosphate phosphohydrolase (PGPPAI15), EC 3.1.3.27
   H2O + Phosphatidylglycerophosphate (12-methyl-tetradecanoyl, anteiso-C15) -> Phosphatidylglycerol (12-methyl-tetradecanoyl, anteiso-C15) + phosphate  (cytosol)
   Genes: WP_002880242.1 or CJE133_RS08595

68. anteisopentadecanoyl-CDPdiacylglycerol-serine O-phosphatidyltransferase (PSSAAI15), EC 2.7.8.8
   CDP-1,2-dianteisopentadecanoylglycerol (12-methyl-tetradecanoyl, anteiso-C15) + L-serine -> CMP + H+ + Phosphatidylserine (12-methyl-tetradecanoyl, anteiso-C15)  (cytosol)
   Genes: CJE133_RS05295 or WP_002880716.1

69. anteisopentadecanoyl-phosphatidylserine decarboxylase (PSDAI15), EC 4.1.1.65
   H+ + Phosphatidylserine (12-methyl-tetradecanoyl, anteiso-C15) -> CO2 + Phosphatidylethanolamine (12-methyl-tetradecanoyl, anteiso-C15)  (cytosol)
   Genes: WP_002881554.1 or CJE133_RS01625 or WP_002866132.1

70. anteisopentadecanoyl-glycerol-3-phosphate O-acyltransferase (G3PATAI15), EC 2.3.1.15
   fa4coa,Anteiso-C15:0 CoA Anteisopentadecanoyl-CoA + Glycerol 3-phosphate + H+ -> 1-anteisopentadecanoyl-sn-glycerol 3-phosphate (12-methyl-tetradecanoyl, anteiso-C15) + CoA  (cytosol)
   Genes: WP_002860289.1 or (CJE133_RS06850 and CJE133_RS06990)

71. anteisoheptadecanoyl-1-acylglycerol-3-phosphate O-acyltransferase (ACOAAGPATAI17), EC 2.3.1.51
   1-anteisoheptadecanoyl-sn-glycerol 3-phosphate (14-methyl-hexadecanoyl, anteiso-C17) + fa12coa,Anteiso-C17:0 CoA Anteisoheptadecanoyl-CoA -> CoA + 1,2-dianteisoheptadecanoyl-sn-glycerol 3-phosphate (14-methyl-hexadecanoyl, anteiso-C17)  (cytosol)
   Genes: CJE133_RS03880 or WP_002880955.1

72. anteisoheptadecanoyl-phosphatidate cytidylyltransferase (DASYNAI17), EC 2.7.7.41
   CTP + H+ + 1,2-dianteisoheptadecanoyl-sn-glycerol 3-phosphate (14-methyl-hexadecanoyl, anteiso-C17) -> CDP-1,2-dianteisoheptadecanoylglycerol (14-methyl-hexadecanoyl, anteiso-C17) + Diphosphate  (cytosol)
   Genes: WP_002871409.1 or CJE133_RS02035

73. anteisoheptadecanoyl-CDPdiacylglycerolsn-glycerol-3-phosphate 3-phosphatidyltransferase (PGSAAI17), EC 2.7.8.5
   CDP-1,2-dianteisoheptadecanoylglycerol (14-methyl-hexadecanoyl, anteiso-C17) + Glycerol 3-phosphate -> CMP + H+ + Phosphatidylglycerophosphate (14-methyl-hexadecanoyl, anteiso-C17)  (cytosol)
   Genes: CJE133_RS05005 or WP_002812871.1

74. anteisoheptadecanoyl-Phosphatidylglycerophosphate phosphohydrolase (PGPPAI17), EC 3.1.3.27
   H2O + Phosphatidylglycerophosphate (14-methyl-hexadecanoyl, anteiso-C17) -> Phosphatidylglycerol (14-methyl-hexadecanoyl, anteiso-C17) + phosphate  (cytosol)
   Genes: WP_002880242.1 or CJE133_RS08595

75. anteisoheptadecanoyl-CDPdiacylglycerol-serine O-phosphatidyltransferase (PSSAAI17), EC 2.7.8.8
   CDP-1,2-dianteisoheptadecanoylglycerol (14-methyl-hexadecanoyl, anteiso-C17) + L-serine -> CMP + H+ + Phosphatidylserine (14-methyl-hexadecanoyl, anteiso-C17)  (cytosol)
   Genes: CJE133_RS05295 or WP_002880716.1

76. anteisoheptadecanoyl-phosphatidylserine decarboxylase (PSDAI17), EC 4.1.1.65
   H+ + Phosphatidylserine (14-methyl-hexadecanoyl, anteiso-C17) -> CO2 + Phosphatidylethanolamine (14-methyl-hexadecanoyl, anteiso-C17)  (cytosol)
   Genes: WP_002866132.1 or CJE133_RS01625 or WP_002881554.1

77. anteisoheptadecanoyl-glycerol-3-phosphate O-acyltransferase (G3PATAI17), EC 2.3.1.15
   fa12coa,Anteiso-C17:0 CoA Anteisoheptadecanoyl-CoA + Glycerol 3-phosphate -> 1-anteisoheptadecanoyl-sn-glycerol 3-phosphate (14-methyl-hexadecanoyl, anteiso-C17) + CoA  (cytosol)
   Genes: WP_002860289.1 or (CJE133_RS06990 and CJE133_RS06850)

78. N-Acyl-L-amino-acid amidohydrolase (ALAAH)
   N-Acyl-L-amino acid + H2O <-> R total + H+ + L-2-Amino acid  (cytosol)
   Genes: WP_002877725.1

79. 6-carboxyhexanoate-CoA ligase (CHCOAL), EC 6.2.1.14
   ATP + CoA + Pimelate -> AMP + Pimeloyl-CoA + Diphosphate  (cytosol)

80. Choline dehydrogenase (NADP) (CHOLDH)
   Choline + NADP+ <-> betaine aldehyde + H+ + NADPH  (cytosol)
   Genes: CJE133_RS03455

81. diacylglycerol kinase (n-C12:0) (DAGK120), EC 2.7.1.107
   1,2-Diacyl-sn-glycerol (didodecanoyl, n-C12:0) + ATP -> ADP + H+ + 1,2-didodecanoyl-sn-glycerol 3-phosphate  (cytosol)
   Genes: CJE133_RS04220 or WP_002880891.1

82. CDP-diacylglycerol synthetase (n-C12:0) (DASYN120), EC 2.7.7.41
   CTP + H+ + 1,2-didodecanoyl-sn-glycerol 3-phosphate -> CDP-1,2-didodecanoylglycerol + Diphosphate  (cytosol)
   Genes: CJE133_RS02035 or WP_002871409.1

83. Phosphatidylglycerol synthase (n-C12:0) (PGSA120), EC 2.7.8.5
   CDP-1,2-didodecanoylglycerol + Glycerol 3-phosphate -> CMP + H+ + Phosphatidylglycerophosphate (didodecanoyl, n-C12:0)  (cytosol)
   Genes: CJE133_RS05005 or WP_002812871.1

84. phosphatidylglycerol phosphate phosphatase (n-C14:0) (PGPP120), EC 3.1.3.27
   H2O + Phosphatidylglycerophosphate (didodecanoyl, n-C12:0) -> Phosphatidylglycerol (didodecanoyl, n-C12:0) + phosphate  (cytosol)
   Genes: CJE133_RS08595 or WP_002880242.1

85. Phosphatidylserine syntase (n-C12:0) (PSSA120), EC 2.7.8.8
   CDP-1,2-didodecanoylglycerol + L-serine -> CMP + H+ + phosphatidylserine (didodecanoyl, n-C12:0)  (cytosol)
   Genes: CJE133_RS05295 or WP_002880716.1

86. Phosphatidylserine decarboxylase (n-C12:0) (PSD120), EC 4.1.1.65
   H+ + phosphatidylserine (didodecanoyl, n-C12:0) -> CO2 + phosphatidylethanolamine (didodecanoyl, n-C12:0)  (cytosol)
   Genes: WP_002866132.1 or WP_002881554.1 or CJE133_RS01625

87. diacylglycerol kinase (n-C14:0) (DAGK140), EC 2.7.1.107
   1,2-Diacyl-sn-glycerol (ditetradecanoyl, n-C14:0) + ATP -> ADP + H+ + 1,2-ditetradecanoyl-sn-glycerol 3-phosphate  (cytosol)
   Genes: CJE133_RS04220 or WP_002880891.1

88. diacylglycerol kinase (n-C14:1) (DAGK141), EC 2.7.1.107
   1,2-Diacyl-sn-glycerol (ditetradec-7-enoyl, n-C14:1) + ATP -> ADP + H+ + 1,2-ditetradec-7-enoyl-sn-glycerol 3-phosphate  (cytosol)
   Genes: WP_002880891.1 or CJE133_RS04220

89. CDP-diacylglycerol synthetase (n-C14:1) (DASYN141), EC 2.7.7.41
   CTP + H+ + 1,2-ditetradec-7-enoyl-sn-glycerol 3-phosphate -> CDP-1,2-ditetradec-7-enoylglycerol + Diphosphate  (cytosol)
   Genes: WP_002871409.1 or CJE133_RS02035

90. Phosphatidylglycerol synthase (n-C14:1) (PGSA141), EC 2.7.8.5
   CDP-1,2-ditetradec-7-enoylglycerol + Glycerol 3-phosphate -> CMP + H+ + Phosphatidylglycerophosphate (ditetradec-7-enoyl, n-C14:1)  (cytosol)
   Genes: WP_002812871.1 or CJE133_RS05005

91. phosphatidylglycerol phosphate phosphatase (n-C14:1) (PGPP141), EC 3.1.3.27
   H2O + Phosphatidylglycerophosphate (ditetradec-7-enoyl, n-C14:1) -> Phosphatidylglycerol (ditetradec-7-enoyl, n-C14:1) + phosphate  (cytosol)
   Genes: CJE133_RS08595 or WP_002880242.1

92. Phosphatidylserine syntase (n-C14:1) (PSSA141), EC 2.7.8.8
   CDP-1,2-ditetradec-7-enoylglycerol + L-serine -> CMP + H+ + phosphatidylserine (ditetradec-7-enoyl, n-C14:1)  (cytosol)
   Genes: CJE133_RS05295 or WP_002880716.1

93. Phosphatidylserine decarboxylase (n-C14:1) (PSD141), EC 4.1.1.65
   H+ + phosphatidylserine (ditetradec-7-enoyl, n-C14:1) -> CO2 + phosphatidylethanolamine (ditetradec-7-enoyl, n-C14:1)  (cytosol)
   Genes: WP_002866132.1 or WP_002881554.1 or CJE133_RS01625

94. diacylglycerol kinase (n-C16:0) (DAGK160), EC 2.7.1.107
   1,2-Diacyl-sn-glycerol (dihexadecanoyl, n-C16:0) + ATP -> ADP + H+ + 1,2-dihexadecanoyl-sn-glycerol 3-phosphate  (cytosol)
   Genes: WP_002880891.1 or CJE133_RS04220

95. diacylglycerol kinase (n-C16:1) (DAGK161), EC 2.7.1.107
   1,2-Diacyl-sn-glycerol (dihexadec-9-enoyl, n-C16:1) + ATP -> ADP + H+ + 1,2-dihexadec-9-enoyl-sn-glycerol 3-phosphate  (cytosol)
   Genes: CJE133_RS04220 or WP_002880891.1

96. CDP-diacylglycerol synthetase (n-C16:1) (DASYN161), EC 2.7.7.41
   CTP + H+ + 1,2-dihexadec-9-enoyl-sn-glycerol 3-phosphate -> CDP-1,2-dihexadec-9-enoylglycerol + Diphosphate  (cytosol)
   Genes: WP_002871409.1 or CJE133_RS02035

97. Phosphatidylglycerol synthase (n-C16:1) (PGSA161), EC 2.7.8.5
   CDP-1,2-dihexadec-9-enoylglycerol + Glycerol 3-phosphate -> CMP + H+ + Phosphatidylglycerophosphate (dihexadec-9-enoyl, n-C16:1)  (cytosol)
   Genes: CJE133_RS05005 or WP_002812871.1

98. phosphatidylglycerol phosphate phosphatase (n-C16:1) (PGPP161), EC 3.1.3.27
   H2O + Phosphatidylglycerophosphate (dihexadec-9-enoyl, n-C16:1) -> Phosphatidylglycerol (dihexadec-9-enoyl, n-C16:1) + phosphate  (cytosol)
   Genes: WP_002880242.1 or CJE133_RS08595

99. Phosphatidylserine syntase (n-C16:1) (PSSA161), EC 2.7.8.8
   CDP-1,2-dihexadec-9-enoylglycerol + L-serine -> CMP + H+ + phosphatidylserine (dihexadec-9-enoyl, n-C16:1)  (cytosol)
   Genes: WP_002880716.1 or CJE133_RS05295

100. Phosphatidylserine decarboxylase (n-C16:1) (PSD161), EC 4.1.1.65
   H+ + phosphatidylserine (dihexadec-9-enoyl, n-C16:1) -> CO2 + phosphatidylethanolamine (dihexadec-9enoyl, n-C16:1)  (cytosol)
   Genes: WP_002881554.1 or CJE133_RS01625 or WP_002866132.1

101. diacylglycerol kinase (n-C18:0) (DAGK180), EC 2.7.1.107
   1,2-Diacyl-sn-glycerol (dioctadecanoyl, n-C18:0) + ATP -> ADP + H+ + 1,2-dioctadecanoyl-sn-glycerol 3-phosphate  (cytosol)
   Genes: CJE133_RS04220 or WP_002880891.1

102. diacylglycerol kinase (n-C18:1) (DAGK181), EC 2.7.1.107
   1,2-Diacyl-sn-glycerol (dioctadec-11-enoyl, n-C18:1) + ATP -> ADP + H+ + 1,2-dioctadec-11-enoyl-sn-glycerol 3-phosphate  (cytosol)
   Genes: WP_002880891.1 or CJE133_RS04220

103. CDP-diacylglycerol synthetase (n-C18:1) (DASYN181), EC 2.7.7.41
   CTP + H+ + 1,2-dioctadec-11-enoyl-sn-glycerol 3-phosphate -> CDP-1,2-dioctadec-11-enoylglycerol + Diphosphate  (cytosol)
   Genes: CJE133_RS02035 or WP_002871409.1

104. Phosphatidylglycerol synthase (n-C18:1) (PGSA181), EC 2.7.8.5
   CDP-1,2-dioctadec-11-enoylglycerol + Glycerol 3-phosphate -> CMP + H+ + Phosphatidylglycerophosphate (dioctadec-11-enoyl, n-C18:1)  (cytosol)
   Genes: CJE133_RS05005 or WP_002812871.1

105. phosphatidylglycerol phosphate phosphatase (n-C18:1) (PGPP181), EC 3.1.3.27
   H2O + Phosphatidylglycerophosphate (dioctadec-11-enoyl, n-C18:1) -> Phosphatidylglycerol (dioctadec-11-enoyl, n-C18:1) + phosphate  (cytosol)
   Genes: WP_002880242.1 or CJE133_RS08595

106. Phosphatidylserine syntase (n-C18:1) (PSSA181), EC 2.7.8.8
   CDP-1,2-dioctadec-11-enoylglycerol + L-serine -> CMP + H+ + phosphatidylserine (dioctadec-11-enoyl, n-C18:1)  (cytosol)
   Genes: CJE133_RS05295 or WP_002880716.1

107. Phosphatidylserine decarboxylase (n-C18:1) (PSD181), EC 4.1.1.65
   H+ + phosphatidylserine (dioctadec-11-enoyl, n-C18:1) -> CO2 + phosphatidylethanolamine (dioctadec-11-enoyl, n-C18:1)  (cytosol)
   Genes: WP_002881554.1 or CJE133_RS01625 or WP_002866132.1

108. Ethanolamine-Phosphate Cytidylyltransferase (EPCTX), EC 2.7.7.14
   (2-Aminoethyl)phosphonate + CTP + H+ -> CMP-2-aminoethylphosphonate + Diphosphate  (cytosol)
   Genes: CJE133_RS07480

109. glycerol-3-phosphate acyltransferase (C12:0) (G3PAT120), EC 2.3.1.15
   Dodecanoyl-ACP (n-C12:0ACP) + Glycerol 3-phosphate -> 1-acyl-sn-glycerol 3-phosphate(2-) + acyl carrier protein  (cytosol)
   Genes: WP_002860289.1 or (CJE133_RS06850 and CJE133_RS06990)

110. 1-tetradecanoyl-sn-glycerol 3-phosphate O-acyltransferase (n-C12:0) (AGPAT120), EC 2.3.1.51
   1-acyl-sn-glycerol 3-phosphate(2-) + Dodecanoyl-ACP (n-C12:0ACP) -> acyl carrier protein + 1,2-didodecanoyl-sn-glycerol 3-phosphate  (cytosol)
   Genes: WP_002880955.1 or CJE133_RS03880

111. glycerol-3-phosphate acyltransferase (C14:0) (G3PAT140), EC 2.3.1.15
   Glycerol 3-phosphate + Myristoyl-ACP (n-C14:0ACP) -> 1-tetradecanoyl-sn-glycerol 3-phosphate + acyl carrier protein  (cytosol)
   Genes: WP_002860289.1 or (CJE133_RS06990 and CJE133_RS06850)

112. 1-tetradecanoyl-sn-glycerol 3-phosphate O-acyltransferase (n-C14:0) (AGPAT140), EC 2.3.1.51
   1-tetradecanoyl-sn-glycerol 3-phosphate + Myristoyl-ACP (n-C14:0ACP) -> acyl carrier protein + 1,2-ditetradecanoyl-sn-glycerol 3-phosphate  (cytosol)
   Genes: CJE133_RS03880 or WP_002880955.1

113. glycerol-3-phosphate acyltransferase (C14:1) (G3PAT141), EC 2.3.1.15
   Glycerol 3-phosphate + cis-tetradec-7-enoyl-[acyl-carrier protein] (n-C14:1) -> 1-tetradec-7-enoyl-sn-glycerol 3-phosphate + acyl carrier protein  (cytosol)
   Genes: WP_002860289.1 or (CJE133_RS06850 and CJE133_RS06990)

114. 1-tetradec-7-enoyl-sn-glycerol 3-phosphate O-acyltransferase (n-C14:1) (AGPAT141), EC 2.3.1.51
   1-tetradec-7-enoyl-sn-glycerol 3-phosphate + cis-tetradec-7-enoyl-[acyl-carrier protein] (n-C14:1) -> acyl carrier protein + 1,2-ditetradec-7-enoyl-sn-glycerol 3-phosphate  (cytosol)
   Genes: CJE133_RS03880 or WP_002880955.1

115. glycerol-3-phosphate acyltransferase (C16:0) (G3PAT160), EC 2.3.1.15
   Glycerol 3-phosphate + Palmitoyl-ACP (n-C16:0ACP) -> 1-hexadecanoyl-sn-glycerol 3-phosphate + acyl carrier protein  (cytosol)
   Genes: WP_002860289.1 or (CJE133_RS06850 and CJE133_RS06990)

116. 1-hexadecanoyl-sn-glycerol 3-phosphate O-acyltransferase (n-C16:0) (AGPAT160), EC 2.3.1.51
   1-hexadecanoyl-sn-glycerol 3-phosphate + Palmitoyl-ACP (n-C16:0ACP) -> acyl carrier protein + 1,2-dihexadecanoyl-sn-glycerol 3-phosphate  (cytosol)
   Genes: WP_002880955.1 or CJE133_RS03880

117. glycerol-3-phosphate acyltransferase (C16:1) (G3PAT161), EC 2.3.1.15
   Glycerol 3-phosphate + cis-hexadec-9-enoyl-[acyl-carrier protein] (n-C16:1) -> 1-hexadec-9-enoyl-sn-glycerol 3-phosphate + acyl carrier protein  (cytosol)
   Genes: WP_002860289.1 or (CJE133_RS06990 and CJE133_RS06850)

118. 1-hexadec-7-enoyl-sn-glycerol 3-phosphate O-acyltransferase (n-C16:1) (AGPAT161), EC 2.3.1.51
   1-hexadec-9-enoyl-sn-glycerol 3-phosphate + cis-hexadec-9-enoyl-[acyl-carrier protein] (n-C16:1) -> acyl carrier protein + 1,2-dihexadec-9-enoyl-sn-glycerol 3-phosphate  (cytosol)
   Genes: WP_002880955.1 or CJE133_RS03880

119. glycerol-3-phosphate acyltransferase (C18:0) (G3PAT180), EC 2.3.1.15
   Glycerol 3-phosphate + Octadecanoyl-ACP (n-C18:0ACP) -> 1-octadecanoyl-sn-glycerol 3-phosphate + acyl carrier protein  (cytosol)
   Genes: WP_002860289.1 or (CJE133_RS06990 and CJE133_RS06850)

120. 1-octadecanoyl-sn-glycerol 3-phosphate O-acyltransferase (n-C18:0) (AGPAT180), EC 2.3.1.51
   1-octadecanoyl-sn-glycerol 3-phosphate + Octadecanoyl-ACP (n-C18:0ACP) -> acyl carrier protein + 1,2-dioctadecanoyl-sn-glycerol 3-phosphate  (cytosol)
   Genes: CJE133_RS03880 or WP_002880955.1

121. glycerol-3-phosphate acyltransferase (C18:1) (G3PAT181), EC 2.3.1.15
   Glycerol 3-phosphate + cis-octadec-11-enoyl-[acyl-carrier protein] (n-C18:1) -> 1-octadec-11-enoyl-sn-glycerol 3-phosphate + acyl carrier protein  (cytosol)
   Genes: WP_002860289.1 or (CJE133_RS06990 and CJE133_RS06850)

122. 1-octadec-7-enoyl-sn-glycerol 3-phosphate O-acyltransferase (n-C18:1) (AGPAT181), EC 2.3.1.51
   1-octadec-11-enoyl-sn-glycerol 3-phosphate + cis-octadec-11-enoyl-[acyl-carrier protein] (n-C18:1) -> acyl carrier protein + 1,2-dioctadec-11-enoyl-sn-glycerol 3-phosphate  (cytosol)
   Genes: WP_002880955.1 or CJE133_RS03880

123. Glycerol-3-Phosphate Dehydrogenase (NAD) (G3PD1), EC 1.1.1.94
   Glycerol 3-phosphate + NAD+ <-> Dihydroxyacetone phosphate + H+ + NADH  (cytosol)
   Genes: CJE133_RS06495 or CJE133_RS06495

124. glycerol-3-phosphate dehydrogenase (NADP) (G3PD2), EC 1.1.1.94
   Glycerol 3-phosphate + NADP+ -> Dihydroxyacetone phosphate + H+ + NADPH  (cytosol)
   Genes: CJE133_RS06495 or CJE133_RS06495

125. glycerol-3-phosphate dehydrogenase (ubiquinone-8) (G3PD5), EC 1.1.99.5
   Glycerol 3-phosphate + Ubiquinone-8 -> Dihydroxyacetone phosphate + Ubiquinol-8  (cytosol)
   Genes: WP_002880574.1

126. glycerol 3 phosphate dehydrogenase FAD irreversible (G3PD8i)
   FAD + Glycerol 3-phosphate -> Dihydroxyacetone phosphate + FADH2  (cytosol)
   Genes: WP_002880574.1

127. Phosphatidylcholine:Sterol O-Acyltransferase (HMR_0634), EC 2.3.1.43
   cholesterol + Phosphatidylcholine -> lysophosphatidylcholine + cholesterol ester  (cytosol)
   Genes: WP_002880515.1 or CJE133_RS06740

128. Lysolecithin 2,3-acylmutase (LPCHOL23AM)
   2-Acyl-Sn-Glycero-3-Phosphocholine <-> lysophosphatidylcholine  (cytosol)
   Genes: CJE133_RS07495 or WP_002857318.1 or CJE133_RS07000

129. anteisoheptadecanoyl-Diacylglycerol kinase (IAHDGK), EC 2.7.1.107
   1,2-Dianteisoheptadecanoyl-sn-glycerol + ATP -> ADP + H+ + 1,2-dianteisoheptadecanoyl-sn-glycerol 3-phosphate (14-methyl-hexadecanoyl, anteiso-C17)  (cytosol)
   Genes: WP_002880891.1 or CJE133_RS04220

130. anteisopentadecanoyl-Diacylglycerol kinase (IAPDGK), EC 2.7.1.107
   1,2-Dianteisopentadecanoyl-sn-glycerol + ATP -> ADP + H+ + 1,2-dianteisopentadecanoyl-sn-glycerol 3-phosphate (12-methyl-tetradecanoyl, anteiso-C15)  (cytosol)
   Genes: WP_002880891.1 or CJE133_RS04220

131. isoheptadecanoyl-Diacylglycerol kinase (IHDGK), EC 2.7.1.107
   1,2-Diisoheptadecanoyl-sn-glycerol + ATP -> ADP + H+ + 1,2-diisoheptadecanoyl-sn-glycerol 3-phosphate (15-methyl-hexadecanoyl, iso-C17)  (cytosol)
   Genes: CJE133_RS04220 or WP_002880891.1

132. isohexadecanoyl-Diacylglycerol kinase (IHXDGK), EC 2.7.1.107
   1,2-Diisohexadecanoyl-sn-glycerol + ATP -> ADP + H+ + 1,2-diisohexadecanoyl-sn-glycerol 3-phosphate (14-methyl-pentadecanoyl, iso-C16)  (cytosol)
   Genes: CJE133_RS04220 or WP_002880891.1

133. isopentadecanoyl-Diacylglycerol kinase (IPDGK), EC 2.7.1.107
   1,2-Diisopentadecanoyl-sn-glycerol + ATP -> ADP + H+ + 1,2-diisopentadecanoyl-sn-glycerol 3-phosphate (13-methyl-tetradecanoyl, iso-C15)  (cytosol)
   Genes: CJE133_RS04220 or WP_002880891.1

134. isotetradecanoyl-Diacylglycerol kinase (ITDGK), EC 2.7.1.107
   1,2-Diisotetradecanoyl-sn-glycerol + ATP -> ADP + H+ + 1,2-diisotetradecanoyl-sn-glycerol 3-phosphate (12-methyl-tridecanoyl, iso-C14)  (cytosol)
   Genes: WP_002880891.1 or CJE133_RS04220

135. CTP:N-methylethanolamine-phosphate cytidylyltransferase (MEAPCT)
   N-methylethanolaminium phosphate(1-) + CTP + H+ <-> CDP-N-methylethanolamine + Diphosphate  (cytosol)
   Genes: CJE133_RS08580

136. Phosphoethanolamine Cytidyltransferase (PETHCT), EC 2.7.7.14
   CTP + O-phosphonatoethanaminium(1-) + H+ -> CDP-ethanolamine(1-) + Diphosphate  (cytosol)
   Genes: CJE133_RS07480

137. Alkyl Acylglycerol Phosphoethanolamine Transferase (AGLPET)
   1-alkyl 2-acylglycerol + CDP-ethanolamine(1-) + H+ -> 1-alkyl 2-acylglycerol 3-phosphoethanolamine + CMP + H2O  (cytosol)
   Genes: CJE133_RS03000 or WP_002881164.1